lane122s000601_bin.9.p (franciscozorrilla/soil_auxo): Glycine and Serine Metabolism
Organism: an organism or community that the file does not name
9 reactions and 7 genes.
The model file names no subsystems; reactions are grouped by the subsystem or pathway that their identifiers have in BiGG, VMH, KEGG or MetaCyc, so a group may be only a fragment of its pathway.

reaction | equation | compartment | EC | gene rule | PMID
(S)-alpha-hydroxyglutarate dehydrogenase | (S)-2-Hydroxyglutarate + NAD+ <=> 2-Oxoglutarate + H+ + NADH | cytosol | 1.1.1.272, 1.1.1.399 | NODE_36_length_5408_cov_1_839430_4 | -
D-serine dehydrogenase | NADP+ + D-Serine <=> 2-Aminomalonate semialdehyde + H+ + NADPH | cytosol | - | NODE_378_length_1554_cov_2_200406_2 | -
L-serine dehydrogenase | NADP+ + L-Serine <=> 2-Aminomalonate semialdehyde + H+ + NADPH | cytosol | 1.1.1.276 | NODE_378_length_1554_cov_2_200406_2 | -
Glycine hydroxymethyltransferase, reversible | L-Serine + 5,6,7,8-Tetrahydrofolate <=> Glycine + H2O + 5,10-Methylenetetrahydrofolate | cytosol | 2.1.2.1 | NODE_32_length_5600_cov_2_286982_3 | -
Glycine C-acetyltransferase | Acetyl-CoA + Glycine <=> L-2-Amino-3-oxobutanoate + CoA | cytosol | 2.3.1.29, 2.3.1.37 | NODE_353_length_1667_cov_1_373585_1 or NODE_73_length_3751_cov_2_743332_6 | -
Glycerate kinase | ATP + (R)-Glycerate => D-Glycerate 2-phosphate + ADP + H+ | cytosol | 2.7.1.165, 2.7.1.31 | - | -
Phosphoglycerate dehydrogenase | 3-Phospho-D-glycerate + NAD+ => 3-Phosphohydroxypyruvate + H+ + NADH | cytosol | 1.1.1.95 | NODE_93_length_3472_cov_1_649779_1 | -
Phosphoserine transaminase | 3-Phosphohydroxypyruvate + L-Glutamate => 2-Oxoglutarate + O-Phospho-L-serine | cytosol | 2.6.1.52 | - | -
L-serine deaminase | L-Serine => Ammonium + Pyruvate | cytosol | 4.3.1.15, 4.3.1.17, 4.3.1.19 | NODE_160_length_2728_cov_2_870238_4 | -

Genes: NODE_36_length_5408_cov_1_839430_4, NODE_378_length_1554_cov_2_200406_2, NODE_32_length_5600_cov_2_286982_3, NODE_353_length_1667_cov_1_373585_1, NODE_73_length_3751_cov_2_743332_6, NODE_93_length_3472_cov_1_649779_1, NODE_160_length_2728_cov_2_870238_4